Vitamin B2 metabolism in Escherichia coli KTE80
Subsystem of AGORA2 Escherichia coli KTE80, a genome-scale metabolic model of Escherichia coli KTE80, version 2.01. It holds 16 reactions and 21 genes.

- D-ribulose 5-phosphate(2-) → 3,4-dihydroxy-2-butanone 4-phosphate + Formate + H+ in the cytosol. 3,4-Dihydroxy-2-butanone-4-phosphate synthase (EC 4.1.99.12), encoded by 1182687.3.3429_6.peg.
- 4-(1-D-Ribitylamino)-5-aminouracil + 3,4-dihydroxy-2-butanone 4-phosphate → 6,7-Dimethyl-8-(1-D-ribityl)lumazine + 2 H2O + phosphate in the cytosol. riboflavin synthase (EC 2.5.1.9), encoded by 1182687.3.371_8.peg.
- 2 6,7-Dimethyl-8-(1-D-ribityl)lumazine → 4-(1-D-Ribitylamino)-5-aminouracil + Riboflavin in the cytosol. riboflavin synthase (EC 2.5.1.9), encoded by 1182687.3.1810_10.peg.
- CTP + Riboflavin ⇌ CDP + FMN + H+ in the cytosol. CTP:riboflavin 5-phosphotransferase, encoded by WP_001309778.1.
- FMN + H2O → phosphate + Riboflavin in the cytosol. Acid Phosphatase (FMN) (EC 3.1.3.2), encoded by WP_000114248.1.
- ATP + Riboflavin → ADP + FMN + H+ in the cytosol. Riboflavin Kinase (EC 2.7.1.26), encoded by 1182687.3.5043_19_17.peg.
- ATP + FMN + H+ → FAD + Diphosphate in the cytosol. FMN Adenylyltransferase (EC 2.7.7.2), encoded by 1182687.3.5043_19_17.peg.
- FMN + H+ + NADH → Reduced FMN + NAD+ in the cytosol. FMN reductase (EC 1.5.1.29), encoded by WP_001028095.1 or A1UW_RS01970.
- 2,5-Diamino-6-(ribosylamino)-4-(3H)-pyrimidinone 5-phosphate + H2O + H+ → 5-Amino-6-(5-phosphoribosylamino)uracil + Ammonium in the cytosol. diaminohydroxyphosphoribosylaminopryrimidine deaminase (25drapp) (EC 3.5.4.26), encoded by 1182687.3.370_2_5.peg.
- 5-Amino-6-(5-phosphoribosylamino)uracil + H+ + NADPH → 5-Amino-6-(5-phosphoribitylamino)uracil + NADP+ in the cytosol. 5-amino-6-(5-phosphoribosylamino)uracil reductase (EC 1.1.1.193), encoded by 1182687.3.370_2_5.peg.
- 5-Amino-6-(5-phosphoribitylamino)uracil + H2O → 4-(1-D-Ribitylamino)-5-aminouracil + phosphate in the cytosol. pyrimidine phosphatase (EC 3.1.3.-), encoded by WP_001298457.1.
- 4 Fe2+ + 4 H+ + O2 → 4 Fe3+ + 2 H2O in the cytosol. Ferroxidase (EC 1.16.3.1), encoded by A1UW_RS02640.
- GTP + 3 H2O → 2,5-Diamino-6-hydroxy-4-(5-phosphoribosylamino)-pyrimidine + Formate + 2 H+ + Diphosphate in the cytosol. GTP cyclohydrolase II (EC 3.5.4.25), encoded by 1182687.3.1443.peg.
- 2,5-Diamino-6-hydroxy-4-(5-phosphoribosylamino)-pyrimidine + H2O + H+ → 5-Amino-6-(5-phosphoribosylamino)uracil + Ammonium in the cytosol. diaminohydroxyphosphoribosylaminopyrimidine deaminase (EC 3.5.4.26), encoded by (A1UW_RS04835 and A1UW_RS04835) or (WP_001377034.1 or A1UW_RS15945).
- ATP + GTP → AMP + Guanosine 3-diphosphate 5-triphosphate + H+ in the cytosol. GTP diphosphokinase (EC 2.7.6.5), encoded by A1UW_RS16490 or A1UW_RS11520 or WP_000226815.1.
- H2O + NMN → phosphate + N-Ribosylnicotinamide in the cytosol. 5-Nucleotidase (dTMP) (EC 3.1.3.35, 3.1.3.5, 3.1.3.89), encoded by (A1UW_RS04505 or A1UW_RS09815) or A1UW_RS08700.

Genes: WP_000114248.1, 1182687.3.370_2_5.peg, 1182687.3.3429_6.peg, A1UW_RS04835, WP_001377034.1, A1UW_RS15945, A1UW_RS02640, 1182687.3.5043_19_17.peg, WP_001028095.1, A1UW_RS01970, 1182687.3.1443.peg, A1UW_RS16490, A1UW_RS11520, WP_000226815.1, A1UW_RS04505, A1UW_RS09815, A1UW_RS08700, WP_001298457.1, WP_001309778.1, 1182687.3.371_8.peg, 1182687.3.1810_10.peg